Microcystis_aeruginosa_PCC_9809_net_KBase_model (jackmeersman/ComputationalBiologyResearch): Folate biosynthesis
Organism: Microcystis aeruginosa PCC 9809
16 reactions and 22 genes.
The model file names no subsystems; reactions are grouped by the subsystem or pathway that their identifiers have in BiGG, VMH, KEGG or MetaCyc, so a group may be only a fragment of its pathway.

1. Tetrahydrobiopterin:NADP+ oxidoreductase, EC 1.1.1.153
   NADP + Tetrahydrobiopterin <=> NADPH + H+ + 6-Lactoyl-5,6,7,8-tetrahydropterin  (cytosol_0)
   Genes: ((kb|g.24956.CDS.3459)) or ((kb|g.24956.CDS.3459))

2. 6-Lactoyl-5,6,7,8-tetrahydropterin:NADP+ 2'-oxidoreductase, EC 1.1.1.153, 1.1.1.220
   NADP + 6-Lactoyl-5,6,7,8-tetrahydropterin <=> NADPH + H+ + 6-Pyruvoyltetrahydropterin  (cytosol_0)
   Genes: ((kb|g.24956.CDS.3459)) or ((kb|g.24956.CDS.3459))

3. 2 amino 4 hydroxy 6 erythro 1 2 3 trihydroxypropyl dihydropteridine triphosphate lyase, EC 4.2.3.12
   7,8-Dihydroneopterin 3'-triphosphate <=> Triphosphate + 6-Pyruvoyltetrahydropterin  (cytosol_0)
   Genes: kb|g.24956.CDS.4920

4. chorismate:L-glutamine aminotransferase, EC 2.6.1.85
   L-Glutamine + Chorismate <=> L-Glutamate + ADC  (cytosol_0)
   Genes: kb|g.24956.CDS.3873

5. 7,8-dihydropteroate:L-glutamate ligase (ADP-forming), EC 6.3.2.12, 6.3.2.17
   ATP + L-Glutamate + Dihydropteroate => ADP + Phosphate + H+ + Dihydrofolate  (cytosol_0)
   Genes: (kb|g.24956.CDS.3310) and (kb|g.24956.CDS.3310)

6. Tetrahydrofolate:L-glutamate gamma-ligase (ADP-forming), EC 6.3.2.17
   ATP + L-Glutamate + Tetrahydrofolate => ADP + Phosphate + H+ + THF-L-glutamate  (cytosol_0)
   Genes: (kb|g.24956.CDS.3310) and (kb|g.24956.CDS.3310)

7. 4-amino-4-deoxychorismate pyruvate-lyase, EC 4.1.3.38
   ADC => Pyruvate + H+ + ABEE  (cytosol_0)
   Genes: kb|g.24956.CDS.2200

8. 2 amino 4 hydroxy 6 hydroxymethyl 7 8 dihydropteridine diphosphate 4 aminobenzoate 2 amino 4 hydroxydihydropteridine 6 methenyltransferase, EC 2.5.1.15
   ABEE + 2-Amino-4-hydroxy-6-hydroxymethyl-7-8-dihydropteridinediphosphate => PPi + H+ + Dihydropteroate  (cytosol_0)
   Genes: kb|g.24956.CDS.477

9. 2 amino 4 hydroxy 6 hydroxymethyl 7 8 dihydropteridine 4 aminobenzoate 2 amino 4 hydroxydihydropteridine 6 methenyltransferase, EC 2.5.1.15
   ABEE + 6-hydroxymethyl dihydropterin <=> H2O + Dihydropteroate  (cytosol_0)
   Genes: kb|g.24956.CDS.477

10. GTP 8 9 hydrolase, EC 3.5.4.16
   H2O + GTP => Formamidopyrimidine nucleoside triphosphate  (cytosol_0)
   Genes: kb|g.24956.CDS.3376 or kb|g.24956.CDS.1827

11. formamidopyrimidine nucleoside triphosphate amidohydrolase, EC 3.5.4.16
   H2O + Formamidopyrimidine nucleoside triphosphate <=> Formate + H+ + 2,5-Diaminopyrimidine nucleoside triphosphate  (cytosol_0)
   Genes: kb|g.24956.CDS.1827 or kb|g.24956.CDS.3376

12. 2 5 Diaminopyrimidine nucleoside triphosphate mutase, EC 3.5.4.16
   2,5-Diaminopyrimidine nucleoside triphosphate <=> 2,5-Diamino-6-(5'-triphosphoryl-3',4'-trihydroxy-2'-oxopentyl)- amino-4-oxopyrimidine  (cytosol_0)
   Genes: kb|g.24956.CDS.3376 or kb|g.24956.CDS.1827

13. 2 Amino 4 hydroxy 6 erythro 1 2 3 trihydroxypropyl dihydropteridine triphosphate hydrolase, EC 3.5.4.16
   2,5-Diamino-6-(5'-triphosphoryl-3',4'-trihydroxy-2'-oxopentyl)- amino-4-oxopyrimidine => H2O + 7,8-Dihydroneopterin 3'-triphosphate  (cytosol_0)
   Genes: kb|g.24956.CDS.3376 or kb|g.24956.CDS.1827

14. 2 Amino 4 hydroxy 6 erythro 1 2 3 trihydroxypropyl dihydropteridine triphosphate phosphohydrolase alkaline optimum, EC 3.1.3.1
   3 H2O + 7,8-Dihydroneopterin 3'-triphosphate => 3 Phosphate + 3 H+ + Dihydroneopterin  (cytosol_0)
   Genes: kb|g.24956.CDS.1689 or kb|g.24956.CDS.2375 or kb|g.24956.CDS.2250 or kb|g.24956.CDS.5106 or kb|g.24956.CDS.2821 or kb|g.24956.CDS.4738 or kb|g.24956.CDS.1170 or kb|g.24956.CDS.2950 or kb|g.24956.CDS.2747 or kb|g.24956.CDS.4466 or kb|g.24956.CDS.4501

15. 2 amino 4 hydroxy 6 D erythro 1 2 3 trihydroxypropyl 7 8 dihydropteridine glycolaldehyde lyase, EC 4.1.2.25
   Dihydroneopterin <=> Glycolaldehyde + 6-hydroxymethyl dihydropterin  (cytosol_0)
   Genes: kb|g.24956.CDS.248

16. ATP 2 amino 4 hydroxy 6 hydroxymethyl 7 8 dihydropteridine 6 pyrophosphotransferase, EC 2.7.6.3
   ATP + 6-hydroxymethyl dihydropterin <=> AMP + H+ + 2-Amino-4-hydroxy-6-hydroxymethyl-7-8-dihydropteridinediphosphate  (cytosol_0)
   Genes: kb|g.24956.CDS.317 or kb|g.24956.CDS.3411

Genes: kb|g.24956.CDS.477, kb|g.24956.CDS.248, kb|g.24956.CDS.3376, kb|g.24956.CDS.1827, kb|g.24956.CDS.3459, kb|g.24956.CDS.317, kb|g.24956.CDS.3411, kb|g.24956.CDS.4920, kb|g.24956.CDS.1689, kb|g.24956.CDS.2375, kb|g.24956.CDS.2250, kb|g.24956.CDS.5106, kb|g.24956.CDS.2821, kb|g.24956.CDS.4738, kb|g.24956.CDS.1170, kb|g.24956.CDS.2950, kb|g.24956.CDS.2747, kb|g.24956.CDS.4466, kb|g.24956.CDS.4501, kb|g.24956.CDS.2200, kb|g.24956.CDS.3873, kb|g.24956.CDS.3310